One subsystem of Betaproteobacteria_bacterium (AuReMe/HoloInteract), a genome-scale metabolic model of Betaproteobacteria bacterium: 5 reactions and 6 genes.

- 2 ATP + L-glutamine + hydrogencarbonate + H2O => L-glutamate + carbamoyl phosphate + 2 ADP + phosphate + 2 H+ in the cytosol. carbamoyl-phosphate synthase large subunit, encoded by IPN24_04540.
- L-aspartate + carbamoyl phosphate <=> H+ + N-carbamoyl-L-aspartate + phosphate in the cytosol. aspartate carbamoyltransferase catalytic subunit, encoded by IPN24_08650.
- (S)-dihydroorotate + H2O <=> H+ + N-carbamoyl-L-aspartate in the cytosol. dihydroorotase, encoded by (IPN24_12495) or (IPN24_08655).
- orotidine 5'-phosphate + diphosphate <=> 5-phospho-α-D-ribose 1-diphosphate + orotate in the cytosol. orotate phosphoribosyltransferase, encoded by IPN24_10785.
- H+ + orotidine 5'-phosphate => CO2 + UMP in the cytosol. orotidine-5'-phosphate decarboxylase, encoded by IPN24_02885.

Genes: IPN24_08650, IPN24_04540, IPN24_12495, IPN24_08655, IPN24_10785, IPN24_02885

Subsystem: UMP biosynthesis II